One subsystem of 1262777.0 (lanl/friendlyNets), a genome-scale metabolic model of Clostridium sp. CAG:167: 5 reactions and 6 genes.
The model file names no subsystems; reactions are grouped by the subsystem or pathway that their identifiers have in BiGG, VMH, KEGG or MetaCyc, so a group may be only a fragment of its pathway.

reaction | equation | compartment | EC | gene rule | PMID
dTTP:alpha-D-glucose-1-phosphate thymidylyltransferase | Glucose-1-phosphate + TTP → PPi + dTDPglucose | cytosol | 2.7.7.24 | CCZ90625.1 | -
dTDPglucose 4,6-hydro-lyase | dTDPglucose → H2O + dTDP-4-oxo-6-deoxy-D-glucose | cytosol | 4.2.1.46 | CCZ90624.1 | -
dTDP-4-dehydro-6-deoxy-D-glucose 3,5-epimerase | dTDP-4-oxo-6-deoxy-D-glucose ⇌ dTDP-4-oxo-L-rhamnose | cytosol | 5.1.3.13 | CCZ90622.1 | -
dTDP-6-deoxy-L-mannose:NADP+ 4-oxidoreductase | dTDP-rhamnose + NADP ⇌ NADPH + H+ + dTDP-4-oxo-L-rhamnose | cytosol | 1.1.1.133 | CCZ90462.1 or CCZ90623.1 | -
ATP:D-glucose 6-phosphotransferase | ATP + D-Glucose → ADP + H+ + D-glucose-6-phosphate | cytosol | 2.7.1.1, 2.7.1.2 | CCZ91752.1 | -

Subsystem: Streptomycin biosynthesis